One subsystem of KBase model GCF_001572725.1, a genome-scale metabolic model of Serratia rubidaea: 7 reactions and 6 genes.
The model file names no subsystems; reactions are grouped by the subsystem or pathway that their identifiers have in BiGG, VMH, KEGG or MetaCyc, so a group may be only a fragment of its pathway.

reaction | equation | compartment | EC | gene rule | PMID
(2S,3S)-3-hydroxy-2-methylbutanoyl-CoA:NAD+ oxidoreductase | NAD + 2-methyl-3-hydroxy-butyryl-CoA <-> NADH + H+ + 2-Methylacetoacetyl-CoA | cytosol | 1.1.1.178, 1.1.1.35 | AXX16_RS01445 and AXX16_RS22505 and AXX16_RS09425 | -
acetyl-CoA:propanoyl-CoA 2-C-acetyltransferase | Acetyl-CoA + Propionyl-CoA <-> CoA + 2-Methylacetoacetyl-CoA | cytosol | 2.3.1.16, 2.3.1.9 | AXX16_RS09420 and AXX16_RS01450 | -
L-Isoleucine:2-oxoglutarate aminotransferase | 2-Oxoglutarate + L-Isoleucine <-> L-Glutamate + 3MOP | cytosol | 2.6.1.42 | AXX16_RS03525 | -
L-Valine:2-oxoglutarate aminotransferase | 2-Oxoglutarate + L-Valine <-> L-Glutamate + 3-Methyl-2-oxobutanoate | cytosol | 2.6.1.42, 2.6.1.6 | AXX16_RS03525 | -
L-Leucine:2-oxoglutarate aminotransferase | 2-Oxoglutarate + L-Leucine <-> L-Glutamate + 4MOP | cytosol | 2.6.1.42, 2.6.1.6, 2.6.1.67 | AXX16_RS03525 | -
(S)-3-Hydroxyisobutyryl-CoA hydro-lyase | H2O + Methacrylyl-CoA <-> (S)-3-Hydroxyisobutyryl-CoA | cytosol | 4.2.1.17 | AXX16_RS01445 and AXX16_RS09425 | -
(2S,3S)-3-Hydroxy-2-methylbutanoyl-CoA hydro-liase | 2-methyl-3-hydroxy-butyryl-CoA <-> H2O + Tiglyl-CoA | cytosol | 4.2.1.17 | AXX16_RS01445 and AXX16_RS09425 | -

Subsystem: Valine, leucine and isoleucine degradation